One subsystem of Thiobacillus denitrificans ATCC 25259 (ModelSEED/ProjectNotebooks), a genome-scale metabolic model of Thiobacillus denitrificans ATCC 25259: 3 reactions and 3 genes.
The model file names no subsystems; reactions are grouped by the subsystem or pathway that their identifiers have in BiGG, VMH, KEGG or MetaCyc, so a group may be only a fragment of its pathway.

reaction | equation | compartment | EC | gene rule | PMID
L-Alanine racemase | L-Alanine <=> D-Alanine | cytosol | 5.1.1.1 | peg_2276 | -
D-AlanineD-Alanine ligase (ADP-forming) | ATP + 2 D-Alanine => Phosphate + Ala-Ala + ADP + H+ | cytosol | 6.3.2.4 | peg_2 | -
D-Alanine:2-oxoglutarate aminotransferase | 2-Oxoglutarate + D-Alanine <=> D-Glutamate + Pyruvate | cytosol | 2.6.1.21 | peg_374 | -

Genes: peg_2, peg_374, peg_2276

Subsystem: D-Alanine metabolism